Streptomycin biosynthesis in Clostridiales bacterium UBA1701 / Clostridia bacterium CIM:MAG 26 (metagenomic species pangenome msp_0689)
Subsystem of Gut microbiome atlas model msp_0689, a genome-scale metabolic model of Clostridiales bacterium UBA1701 / Clostridia bacterium CIM:MAG 26 (metagenomic species pangenome msp_0689). It holds 7 reactions.
The model file names no subsystems; reactions are grouped by the subsystem or pathway that their identifiers have in BiGG, VMH, KEGG or MetaCyc, so a group may be only a fragment of its pathway.

1. ATP:D-glucose 6-phosphotransferase (rxn00216), EC 2.7.1.1, 2.7.1.2
   ATP + D-Glucose → ADP + D-glucose-6-phosphate  (cytosol)

2. myo-Inositol:NAD+ 2-oxidoreductase (rxn00879), EC 1.1.1.18
   NADH + H+ + 2-Inosose → NAD + L-Inositol  (cytosol)

3. 1D-myo-Inositol 3-phosphate phosphahydrolase (rxn00883), EC 3.1.3.25
   H2O + Inositol 3-phosphate → Phosphate + H+ + L-Inositol  (cytosol)

4. dTTP:alpha-D-glucose-1-phosphate thymidylyltransferase (rxn01675), EC 2.7.7.24, 2.7.7.33
   Glucose-1-phosphate + TTP ⇌ PPi + dTDPglucose  (cytosol)

5. dTDPglucose 4,6-hydro-lyase (rxn01997), EC 4.2.1.46
   dTDPglucose → H2O + dTDP-4-oxo-6-deoxy-D-glucose  (cytosol)

6. dTDP-4-dehydro-6-deoxy-D-glucose 3,5-epimerase (rxn02000), EC 5.1.3.13
   dTDP-4-oxo-6-deoxy-D-glucose ⇌ dTDP-4-oxo-L-rhamnose  (cytosol)

7. dTDP-6-deoxy-L-mannose:NADP+ 4-oxidoreductase (rxn02003), EC 1.1.1.133
   NADPH + H+ + dTDP-4-oxo-L-rhamnose → NADP + dTDP-rhamnose  (cytosol)